Pathway: Arginine and proline metabolism - Alteromonas mediterranea MED64
KEGG pathway amag00330
Organism: Alteromonas mediterranea MED64 (Prokaryotes > Bacteria > other Gammaproteobacteria > Alteromonas)
Derived from the reference map by orthology, which does not show that the pathway is active here.
Class: Metabolism > Amino acid metabolism

[Proline biosynthesis, glutamate => proline (module M00015, complete in this genome)]
Step 1: L-Glutamate => L-Glutamyl 5-phosphate. ATP + L-Glutamate <=> ADP + L-Glutamyl 5-phosphate (R00239, EC 2.7.2.11). Catalysed by glutamate 5-kinase: I533_09145, I533_18945.
Step 2: L-Glutamyl 5-phosphate => L-Glutamate 5-semialdehyde. L-Glutamate 5-semialdehyde + Orthophosphate + NADP+ <=> L-Glutamyl 5-phosphate + NADPH + H+ (R03313, EC 1.2.1.41). Catalysed by glutamate-5-semialdehyde dehydrogenase: I533_09150.
Step 3: L-Glutamate 5-semialdehyde <=> (S)-1-Pyrroline-5-carboxylate. L-Glutamate 5-semialdehyde <=> (S)-1-Pyrroline-5-carboxylate + H2O (R03314). Non-enzymatic.
Step 4: (S)-1-Pyrroline-5-carboxylate <=> L-Proline. L-Proline + NADP+ <=> (S)-1-Pyrroline-5-carboxylate + NADPH + H+ (R01251, EC 1.5.1.2). Catalysed by pyrroline-5-carboxylate reductase: I533_14420.

[Proline degradation, proline => glutamate (module M00970, complete in this genome)]
Step 1: L-Proline => (S)-1-Pyrroline-5-carboxylate. L-Proline + Quinone <=> (S)-1-Pyrroline-5-carboxylate + Hydroquinone (R01253, EC 1.5.5.2). Catalysed by RHH-type transcriptional regulator, proline utilization regulon repressor / proline dehydrogenase / delta 1-pyrroline-5-carboxylate dehydrogenase: I533_02905.
Step 2: (S)-1-Pyrroline-5-carboxylate <=> L-Glutamate 5-semialdehyde. L-Glutamate 5-semialdehyde <=> (S)-1-Pyrroline-5-carboxylate + H2O (R03314). Non-enzymatic.
Step 3: L-Glutamate 5-semialdehyde => L-Glutamate. L-Glutamate 5-semialdehyde + NADP+ + H2O <=> L-Glutamate + NADPH + H+ (R13148, EC 1.2.1.88). Catalysed by RHH-type transcriptional regulator, proline utilization regulon repressor / proline dehydrogenase / delta 1-pyrroline-5-carboxylate dehydrogenase: I533_02905.

[Arginine succinyltransferase pathway, arginine => glutamate (module M00879, partly present)]
Step 1: L-Arginine => N2-Succinyl-L-arginine. Succinyl-CoA + L-Arginine <=> CoA + N2-Succinyl-L-arginine (R00832, EC 2.3.1.109). Catalysed by arginine N-succinyltransferase: I533_02165.
Step 2: N2-Succinyl-L-arginine => N2-Succinyl-L-ornithine. N2-Succinyl-L-arginine + 2 H2O <=> N2-Succinyl-L-ornithine + CO2 + 2 Ammonia (R04189, EC 3.5.3.23). Catalysed by succinylarginine dihydrolase: I533_08215.
Step 3: N2-Succinyl-L-ornithine => N-Succinyl-L-glutamate 5-semialdehyde. Reaction R04217. No gene is listed for this step.
Step 4: N-Succinyl-L-glutamate 5-semialdehyde => N-Succinyl-L-glutamate. N-Succinyl-L-glutamate 5-semialdehyde + NAD+ + H2O <=> N-Succinyl-L-glutamate + NADH + H+ (R05049, EC 1.2.1.71). Catalysed by succinylglutamic semialdehyde dehydrogenase: I533_02160.
Step 5: N-Succinyl-L-glutamate => L-Glutamate. N-Succinyl-L-glutamate + H2O <=> L-Glutamate + Succinate (R00411, EC 3.5.1.96). Catalysed by succinylglutamate desuccinylase: I533_07375.

[Further reactions]
* L-Arginine => Agmatine. L-Arginine <=> Agmatine + CO2 (R00566, EC 4.1.1.19). Catalysed by arginine decarboxylase: I533_18245.
* N4-Acetylaminobutanal => 4-Acetamidobutanoate. N4-Acetylaminobutanal + NAD+ + H2O <=> 4-Acetamidobutanoate + NADH + H+ (R05050, EC 1.2.1.3). Catalysed by aldehyde dehydrogenase (NAD+): I533_02610.
* (S)-1-Pyrroline-5-carboxylate <=> L-Proline. L-Proline + NAD+ <=> (S)-1-Pyrroline-5-carboxylate + NADH + H+ (R01248, EC 1.5.1.2). Catalysed by pyrroline-5-carboxylate reductase: I533_14420.
* 4-Guanidinobutanamide => 4-Guanidinobutanoate. 4-Guanidinobutanamide + H2O <=> 4-Guanidinobutanoate + Ammonia (R03180, EC 3.5.1.4). Catalysed by amidase: I533_07640, I533_18460.
* Agmatine => N-Carbamoylputrescine. Agmatine + H2O <=> N-Carbamoylputrescine + Ammonia (R01416, EC 3.5.3.12). Catalysed by agmatine deiminase: I533_17540.
* N-Carbamoylputrescine => Putrescine. N-Carbamoylputrescine + H2O <=> Putrescine + CO2 + Ammonia (R01152, EC 3.5.1.53). Catalysed by N-carbamoylputrescine amidase: I533_17545.
* 4-Aminobutyraldehyde => 4-Aminobutanoate. 4-Aminobutyraldehyde + NADP+ + H2O <=> 4-Aminobutanoate + NADPH + H+ (R01986, EC 1.2.1.3). Catalysed by aldehyde dehydrogenase (NAD+): I533_02610.
* 4-Aminobutyraldehyde => 4-Aminobutanoate. 4-Aminobutyraldehyde + NAD+ + H2O <=> 4-Aminobutanoate + NADH + H+ (R02549, EC 1.2.1.3). Catalysed by aldehyde dehydrogenase (NAD+): I533_02610.
* Putrescine => N-Acetylputrescine. Acetyl-CoA + Putrescine <=> CoA + N-Acetylputrescine (R01154, EC 2.3.1.57). Catalysed by diamine N-acetyltransferase: I533_11980.
* Agmatine => N1-[(S)-3-amino-3-carboxypropyl]agmatine. N1-[(S)-3-amino-3-carboxypropyl]agmatine + NADP+ + H2O <=> Agmatine + L-Aspartate 4-semialdehyde + NADPH + H+ (R13291, EC 1.5.1.55). Catalysed by carboxyaminopropylagmatine dehydrogenase: I533_14650.
* N1-[(S)-3-amino-3-carboxypropyl]agmatine => N1-(3-Aminopropyl)agmatine. N1-[(S)-3-amino-3-carboxypropyl]agmatine <=> N1-(3-Aminopropyl)agmatine + CO2 (R13284, EC 4.1.1.127). Catalysed by carboxyaminopropylagmatine decarboxylase: I533_14655.
* L-Glutamate 5-semialdehyde => L-Glutamate. L-Glutamate 5-semialdehyde + NAD+ + H2O <=> L-Glutamate + NADH + H+ (R00245, EC 1.2.1.88). Catalysed by RHH-type transcriptional regulator, proline utilization regulon repressor / proline dehydrogenase / delta 1-pyrroline-5-carboxylate dehydrogenase: I533_02905.
* (S)-1-Pyrroline-5-carboxylate => L-Glutamate. (S)-1-Pyrroline-5-carboxylate + NAD+ + 2 H2O <=> L-Glutamate + NADH + H+ (R00707, EC 1.2.1.88). Catalysed by RHH-type transcriptional regulator, proline utilization regulon repressor / proline dehydrogenase / delta 1-pyrroline-5-carboxylate dehydrogenase: I533_02905.
* L-Proline => Hydroxyproline. L-Proline + 2-Oxoglutarate + Oxygen <=> Hydroxyproline + Succinate + CO2 (R01252, EC 1.14.11.2). Catalysed by prolyl 4-hydroxylase: I533_05275.
* L-1-Pyrroline-3-hydroxy-5-carboxylate => Hydroxyproline. Hydroxyproline + NAD+ <=> L-1-Pyrroline-3-hydroxy-5-carboxylate + NADH + H+ (R03291, EC 1.5.1.2). Catalysed by pyrroline-5-carboxylate reductase: I533_14420.
* L-1-Pyrroline-3-hydroxy-5-carboxylate => Hydroxyproline. Hydroxyproline + NADP+ <=> L-1-Pyrroline-3-hydroxy-5-carboxylate + NADPH + H+ (R03293, EC 1.5.1.2). Catalysed by pyrroline-5-carboxylate reductase: I533_14420.
* L-4-Hydroxyglutamate semialdehyde => L-erythro-4-Hydroxyglutamate. L-erythro-4-Hydroxyglutamate + NADH + H+ <=> L-4-Hydroxyglutamate semialdehyde + NAD+ + H2O (R05051, EC 1.2.1.88). Catalysed by RHH-type transcriptional regulator, proline utilization regulon repressor / proline dehydrogenase / delta 1-pyrroline-5-carboxylate dehydrogenase: I533_02905.
* L-erythro-4-Hydroxyglutamate => (4R)-4-Hydroxy-2-oxoglutarate. L-erythro-4-Hydroxyglutamate + 2-Oxoglutarate <=> (4R)-4-Hydroxy-2-oxoglutarate + L-Glutamate (R05052, EC 2.6.1.1). Catalysed by aspartate aminotransferase: I533_10780.
* L-erythro-4-Hydroxyglutamate => (4R)-4-Hydroxy-2-oxoglutarate. D-Aspartate + (4R)-4-Hydroxy-2-oxoglutarate <=> Oxaloacetate + L-erythro-4-Hydroxyglutamate (R05053, EC 2.6.1.21). Catalysed by D-alanine transaminase: I533_10920.
* L-1-Pyrroline-3-hydroxy-5-carboxylate => L-erythro-4-Hydroxyglutamate. L-1-Pyrroline-3-hydroxy-5-carboxylate + NAD+ + 2 H2O <=> L-erythro-4-Hydroxyglutamate + NADH + H+ (R04444, EC 1.2.1.88). Catalysed by RHH-type transcriptional regulator, proline utilization regulon repressor / proline dehydrogenase / delta 1-pyrroline-5-carboxylate dehydrogenase: I533_02905.
* L-1-Pyrroline-3-hydroxy-5-carboxylate => L-erythro-4-Hydroxyglutamate. L-1-Pyrroline-3-hydroxy-5-carboxylate + NADP+ + 2 H2O <=> L-erythro-4-Hydroxyglutamate + NADPH + H+ (R04445, EC 1.2.1.88). Catalysed by RHH-type transcriptional regulator, proline utilization regulon repressor / proline dehydrogenase / delta 1-pyrroline-5-carboxylate dehydrogenase: I533_02905.
* Peptide => L-Proline. Peptide + H2O <=> L-Proline + Peptide (R00135, EC 3.4.11.5). Catalysed by proline iminopeptidase: I533_17200.

[Modules complete in this genome]
* Proline biosynthesis, glutamate => proline (M00015)
* Proline degradation, proline => glutamate (M00970)
